C_acetobutylicum (DriesClose/Validation-PaRMMoSaHN): luteolinidin 5-O-glucoside biosynthesis
Organism: an organism or community that the file does not name
3 reactions and 1 gene.

- NADP + (2S)-Flavan-4-ol ⇌ H+ + NADPH + (2S)-Flavanone in the cytosol. (2S)-Flavan-4-ol:NADP+ 4-oxidoreductase (EC 1.1.1.234), encoded by BCPNCO_18240.
- NADP + Luteoforol ⇌ H+ + NADPH + Eriodictyol in the cytosol. (2S)-flavan-4-ol:NADP+ 4-oxidoreductase (EC 1.1.1.234), encoded by BCPNCO_18240.
- H+ + NADPH + Naringenin ⇌ NADP + Apiforol in the cytosol. (2S)-flavan-4-ol:NADP+ 4-oxidoreductase (EC 1.1.1.234), encoded by BCPNCO_18240.